One subsystem of Generated by homology with MetaCyc database (JunGeng/Microbiota-D3), a genome-scale metabolic model of an organism or community that the file does not name: 3 reactions and 5 genes.

reaction | equation | compartment | EC | gene rule | PMID
phosphoribosylaminemdashglycine ligase;phosphoribosylglycinamidine synthetase;phosphoribosylglycinamide ligase | 5-phospho-beta-D-ribosylamine + ATP + glycine -> N1-(5-phospho-beta-D-ribosyl)glycinamide + ADP + H+ + phosphate | system | 6.3.4.13 | WP_003505068.1 or WP_003505070.1 | -
phosphoribosylformylglycinamidine cyclo-ligase;phosphoribosylformylglycinamide cyclo-ligase;phosphoribosylaminoimidazole synthetase | 2-(formamido)-N1-(5-phospho-beta-D-ribosyl)acetamidine + ATP -> 5-amino-1-(5-phospho-beta-D-ribosyl)imidazole + ADP + H+ + phosphate | system | 6.3.3.1 | WP_003505066.1 or WP_003505068.1 | -
amidophosphoribosyltransferase;phosphoribosylpyrophosphate amidotransferase | 5-phospho-beta-D-ribosylamine + L-glutamate + diphosphate <-> L-glutamine + 5-phospho-alpha-D-ribose 1-diphosphate + H2O | system | 2.4.2.14 | WP_003499047.1 or WP_004462372.1 | -

Subsystem: superpathway of 5-aminoimidazole ribonucleotide biosynthesis